One subsystem of Lactobacillus paracollinoides DSM 15502 = JCM 11969 (Tjmoutinho/Lactobacillus), a genome-scale metabolic model of Secundilactobacillus paracollinoides DSM 15502 = JCM 11969: 7 reactions and 10 genes.
The model file names no subsystems; reactions are grouped by the subsystem or pathway that their identifiers have in BiGG, VMH, KEGG or MetaCyc, so a group may be only a fragment of its pathway.

1. rxn04723, EC 1.2.1.-
   H2O + NAD + 3-Methylsalicylaldehyde <-> NADH + 2 H+ + 3-Methylsalicylate  (cytosol)
   Genes: 1423785_._4_._peg_._2428

2. (2-naphthyl)methanol:NAD+ oxidoreductase, EC 1.1.1.1
   NAD + (2-Naphthyl)methanol <-> NADH + H+ + 2-Naphthaldehyde  (cytosol)
   Genes: 1423785_._4_._peg_._2098 or 1423785_._4_._peg_._3145 or 1423785_._4_._peg_._335 or 1423785_._4_._peg_._597 or 1423785_._4_._peg_._650 or 1423785_._4_._peg_._699 or 1423785_._4_._peg_._709 or 1423785_._4_._peg_._71 or 1423785_._4_._peg_._72

3. rxn04737, EC 1.2.1.-
   H2O + NAD + 2-Naphthaldehyde <-> NADH + 2 H+ + 2-Naphthoic acid  (cytosol)
   Genes: 1423785_._4_._peg_._2428

4. salicylaldehyde:NAD+ oxidoreductase, EC 1.2.1.-, 1.2.1.65
   H2O + NAD + Salicylaldehyde <-> NADH + 2 H+ + SALC  (cytosol)
   Genes: 1423785_._4_._peg_._2428

5. 1-hydroxymethylnaphthalene:NAD+ oxidoreductase, EC 1.1.1.1
   NAD + 1-Naphthalenemethanol <-> NADH + H+ + 1-Naphthaldehyde  (cytosol)
   Genes: 1423785_._4_._peg_._2098 or 1423785_._4_._peg_._3145 or 1423785_._4_._peg_._335 or 1423785_._4_._peg_._597 or 1423785_._4_._peg_._650 or 1423785_._4_._peg_._699 or 1423785_._4_._peg_._709 or 1423785_._4_._peg_._71 or 1423785_._4_._peg_._72

6. rxn04727, EC 1.2.1.-
   H2O + NAD + 1-Naphthaldehyde <-> NADH + 2 H+ + 1-Naphthoic acid  (cytosol)
   Genes: 1423785_._4_._peg_._2428

7. rxn04744, EC 1.2.1.-
   H2O + NAD + 4-Hydroxymethylsalicylaldehyde <-> NADH + 2 H+ + 4-Hydroxymethylsalicylate  (cytosol)
   Genes: 1423785_._4_._peg_._2428

Subsystem: Naphthalene degradation